MetaCyc:Inorganic Nitrogen Assimilation in an organism or community that the file does not name
Subsystem of Model Exported from COBRA Toolbox (emilpaulitz/PCM), a genome-scale metabolic model of an organism or community that the file does not name. It holds 5 reactions and 4 genes.

- Adenosine 5-triphosphate + Glutamate + Ammonia + 2.20051 prot_G01471 → Adenosine 5-diphosphate + Orthophosphate + Glutamine + H+, proton in the chloroplast. Gln synthetase (EC 6.3.1.2), encoded by ATAre_1_5G35410.
- alpha-Ketoglutarate, 2-Oxoglutarate + Glutamine + 2 H+, proton + 2 Reduced ferredoxin + 0.30047 prot_G00591 → 2 Glutamate + 2 Oxidized ferredoxin in the chloroplast. L-glutamate:ferredoxin oxidoreductase (transaminating) (EC 1.4.7.1), encoded by ATAre_1_2G39450.
- alpha-Ketoglutarate, 2-Oxoglutarate + Glutamine + 2 H+, proton + 2 Reduced ferredoxin + 0.298901 prot_G01384 → 2 Glutamate + 2 Oxidized ferredoxin in the chloroplast. L-glutamate:ferredoxin oxidoreductase (transaminating) (EC 1.4.7.1), encoded by ATAre_1_5G13010.
- alpha-Ketoglutarate, 2-Oxoglutarate + Glutamine + 2 H+, proton + 2 Reduced ferredoxin + 0.409446 prot_G01422 → 2 Glutamate + 2 Oxidized ferredoxin in the chloroplast. L-glutamate:ferredoxin oxidoreductase (transaminating) (EC 1.4.7.1), encoded by ATAre_1_5G51380.
- NADH + alpha-Ketoglutarate, 2-Oxoglutarate + Glutamine + H+, proton + 0.801345 prot_G01422 → 2 Glutamate + NAD+ in the chloroplast. L-glutamate:NAD+ oxidoreductase (transaminating) (EC 1.4.1.14), encoded by ATAre_1_5G51380.